Path2Models BMID000000140756: Synthesis and degradation of ketone bodies
Organism: Bacteriovorax marinus (strain ATCC BAA-682 / DSM 15412 / SJ)
3 reactions and 8 genes.
The model assigns no subsystems; reactions are grouped by the KEGG pathway of their KEGG reaction, so a group may be only a fragment of its pathway. Arrows are two-way because the pipeline did not curate directions.

- acetoacetate + succinyl-CoA(5-) <-> acetoacetyl-CoA(4-) + succinate(2-) in the intracellular. succinyl-CoA:acetoacetate CoA-transferase (EC 2.8.3.5), encoded by BMS_1871 or BMS_1982 or BMS_1983. KEGG R00410.
- CoA + acetoacetyl-CoA(4-) <-> 2 acetyl-CoA(4-) in the intracellular. Acetyl-CoA:acetyl-CoA C-acetyltransferase (EC 2.3.1.16, 2.3.1.9), encoded by BMS_1367 or BMS_1822 or BMS_2765. KEGG R00238.
- acetoacetate + acetyl-CoA(4-) <-> (3S)-3-hydroxy-3-methylglutaryl-CoA(5-) in the intracellular. (S)-3-hydroxy-3-methylglutaryl-CoA acetoacetate-lyase (acetyl-CoA-forming) (EC 4.1.3.4), encoded by BMS_1991 or MetaCyc_GJBX_1886_MONOMER. KEGG R01360.